Lactobacillus salivarius str. Ren (Tjmoutinho/Lactobacillus): Folate biosynthesis
Organism: Ligilactobacillus salivarius str. Ren
7 reactions and 3 genes.
The model file names no subsystems; reactions are grouped by the subsystem or pathway that their identifiers have in BiGG, VMH, KEGG or MetaCyc, so a group may be only a fragment of its pathway.

- H2O + GTP -> Formamidopyrimidine nucleoside triphosphate in the cytosol. GTP 8,9-hydrolase (EC 3.5.4.16), encoded by 1194971_._3_._peg_._878.
- H2O + Formamidopyrimidine nucleoside triphosphate <-> Formate + H+ + 2,5-Diaminopyrimidine nucleoside triphosphate in the cytosol. formamidopyrimidine nucleoside triphosphate amidohydrolase (EC 3.5.4.16), encoded by 1194971_._3_._peg_._878.
- 2,5-Diaminopyrimidine nucleoside triphosphate <-> 2,5-Diamino-6-(5'-triphosphoryl-3',4'-trihydroxy-2'-oxopentyl)- amino-4-oxopyrimidine in the cytosol. 2,5-Diaminopyrimidine nucleoside triphosphate mutase (EC 3.5.4.16), encoded by 1194971_._3_._peg_._878.
- 2,5-Diamino-6-(5'-triphosphoryl-3',4'-trihydroxy-2'-oxopentyl)- amino-4-oxopyrimidine -> H2O + 7,8-Dihydroneopterin 3'-triphosphate in the cytosol. 2-Amino-4-hydroxy-6-(erythro-1,2,3-trihydroxypropyl) dihydropteridine triphosphate hydrolase (EC 3.5.4.16), encoded by 1194971_._3_._peg_._878.
- 3 H2O + 7,8-Dihydroneopterin 3'-triphosphate -> 3 Phosphate + 3 H+ + Dihydroneopterin in the cytosol. 2-Amino-4-hydroxy-6-(erythro-1,2,3-trihydroxypropyl) dihydropteridine triphosphate phosphohydrolase (alkaline optimum) (EC 3.1.3.1), encoded by 1194971_._3_._peg_._1260.
- ATP + L-Glutamate + Dihydropteroate -> ADP + Phosphate + H+ + Dihydrofolate in the cytosol. 7,8-dihydropteroate:L-glutamate ligase (ADP-forming) (EC 6.3.2.12, 6.3.2.17), encoded by 1194971_._3_._peg_._1018 and 1194971_._3_._peg_._1018.
- ATP + L-Glutamate + Tetrahydrofolate -> ADP + Phosphate + H+ + THF-L-glutamate in the cytosol. Tetrahydrofolate:L-glutamate gamma-ligase (ADP-forming) (EC 6.3.2.17), encoded by 1194971_._3_._peg_._1018 and 1194971_._3_._peg_._1018.